Lactobacillus kisonensis F0435 (Tjmoutinho/Lactobacillus): genome-scale metabolic model of Lentilactobacillus kisonensis F0435
File 797516.3.xml in the GitHub repository Tjmoutinho/Lactobacillus.

The model has 1114 reactions, 1204 metabolites and 640 genes. Metabolites by compartment: cytosol 1109, extracellular 95.
The model file names no subsystems; reactions are grouped by the subsystem or pathway that their identifiers have in BiGG, VMH, KEGG or MetaCyc, so a group may be only a fragment of its pathway.

Subsystems (reactions, genes):
- Reactions with no subsystem: 278, 229
- Transport: 99, 97
- Exchange and demand reactions: 96, 0
- Purine metabolism: 53, 42
- Pyrimidine metabolism: 40, 38
- Porphyrin and chlorophyll metabolism: 28, 18
- Arginine and proline metabolism: 22, 19
- Glycolysis / Gluconeogenesis: 20, 30
- Glycine, serine and threonine metabolism: 19, 39
- Fatty acid biosynthesis: 18, 4
- Pentose phosphate pathway: 17, 25
- Cysteine and methionine metabolism: 15, 16
- Galactose metabolism: 15, 20
- Fatty acid elongation: 13, 4
- Alanine, aspartate and glutamate metabolism: 13, 16
- Phenylalanine, tyrosine and tryptophan biosynthesis: 13, 14
- Pentose and glucuronate interconversions: 12, 19
- Amino sugar and nucleotide sugar metabolism: 12, 12
- Nicotinate and nicotinamide metabolism: 12, 14
- Pantothenate and CoA biosynthesis: 11, 8
- One carbon pool by folate: 11, 7
- Starch and sucrose metabolism: 10, 21
- Pyruvate metabolism: 10, 16
- Terpenoid backbone biosynthesis: 10, 9
- Folate biosynthesis: 9, 7
- Glycerophospholipid metabolism: 9, 13
- Propanoate metabolism: 8, 14
- Histidine metabolism: 8, 8
- Glyoxylate and dicarboxylate metabolism: 8, 7
- Peptidoglycan biosynthesis: 7, 5
- Lysine biosynthesis: 7, 4
- Vitamin B6 metabolism: 7, 7
- Thiamine metabolism: 7, 7
- Naphthalene degradation: 7, 10
- Ubiquinone and other terpenoid-quinone biosynthesis: 7, 6
- Phenylalanine metabolism: 6, 8
- Anthocyanin biosynthesis: 6, 1
- Streptomycin biosynthesis: 6, 9
- Glutathione metabolism: 5, 7
- Benzoate degradation: 5, 6
- Fructose and mannose metabolism: 5, 7
- Valine, leucine and isoleucine degradation: 5, 6
- Sphingolipid metabolism: 4, 5
- Phenylpropanoid biosynthesis: 4, 1
- Glycerolipid metabolism: 4, 12
- Atrazine degradation: 4, 2
- Geraniol degradation: 4, 5
- Retinol metabolism: 4, 9
- Lysine degradation: 4, 4
- Primary bile acid biosynthesis: 4, 7
- Limonene and pinene degradation: 3, 3
- alpha-Linolenic acid metabolism: 3, 3
- Ascorbate and aldarate metabolism: 3, 4
- Inositol phosphate metabolism: 3, 2
- Fatty Acid Degradation: 3, 12
- Butanoate metabolism: 3, 3
- Tyrosine metabolism: 3, 12
- superpathway of chorismate metabolism: 3, 2
- Polycyclic aromatic hydrocarbon degradation: 3, 3
- Drug metabolism - cytochrome P450: 3, 8
- Tryptophan metabolism: 3, 3
- Xylene degradation: 3, 2
- D-Glutamine and D-glutamate metabolism: 3, 3
- Methane metabolism: 2, 3
- Taurine and hypotaurine metabolism: 2, 4
- Steroid biosynthesis: 2, 1
- Riboflavin metabolism: 2, 1
- Aminobenzoate degradation: 2, 2
- Arachidonic acid metabolism: 2, 1
- Ether lipid metabolism: 2, 1
- Chloroalkane and chloroalkene degradation: 2, 8
- beta-Alanine metabolism: 2, 2
- adenosylcobalamin biosynthesis II (aerobic): 2, 1
- Carbon fixation in photosynthetic organisms: 2, 4
- D-Alanine metabolism: 2, 2
- Carotenoid biosynthesis: 2, 2
- Glycosphingolipid biosynthesis - ganglio series: 2, 2
- Zeatin biosynthesis: 2, 1
- Drug metabolism - other enzymes: 2, 2
- Biosynthesis of siderophore group nonribosomal peptides: 1, 1
- S-adenosyl-L-methionine cycle I: 1, 1
- Ethylbenzene degradation: 1, 1
- (aminomethyl)phosphonate degradation: 1, 1
- Phosphonate and phosphinate metabolism: 1, 1
- pyruvate fermentation to opines: 1, 1
- poly(ribitol phosphate) wall teichoic acid biosynthesis I (B. subtilis): 1, 1
- fructan biosynthesis: 1, 2
- glycerol degradation I: 1, 1
- citrate lyase activation: 1, 1
- Clavulanic acid biosynthesis: 1, 2
- acetyl-CoA fermentation to butanoate II: 1, 3
- Synthesis and degradation of ketone bodies: 1, 1
- 1,3-propanediol biosynthesis (engineered): 1, 2
- Lipoic acid metabolism: 1, 3
- succinoglycan biosynthesis: 1, 1
- DDT degradation: 1, 1
- Flavone and flavonol biosynthesis: 1, 1
- rubber biosynthesis: 1, 1
- Nitrogen metabolism: 1, 1
- sophoraflavanone G biosynthesis: 1, 1
- heterolactic fermentation: 1, 2
- ATP biosynthesis: 1, 6
- Dioxin degradation: 1, 1
- Citrate cycle (TCA cycle): 1, 1
- Lipopolysaccharide biosynthesis: 1, 1
- superpathway of methylglyoxal degradation: 1, 3
- dibenzothiophene desulfurization: 1, 4
- lactose degradation II: 1, 1
- Toluene degradation: 1, 3
- Cyanoamino acid metabolism: 1, 1
- Metabolism of xenobiotics by cytochrome P450: 1, 8
- L-lysine biosynthesis V: 1, 2
- Sesquiterpenoid and triterpenoid biosynthesis: 1, 1
- Styrene degradation: 1, 1
- C5-Branched dibasic acid metabolism: 1, 1
- sedoheptulose bisphosphate bypass: 1, 2
- pentose phosphate pathway (oxidative branch) I: 1, 1
- superpathway of pentose and pentitol degradation: 1, 1
- L-leucine degradation I: 1, 0
- L-isoleucine degradation I: 1, 0
- enterobacterial common antigen biosynthesis: 1, 0

Biomass reaction GramPositiveBiomass auto biomass: 41.2914 ATP + 0.00793966 NAD + 0.00793966 NADP + 0.00793966 CoA + 0.00793966 FAD + 0.00793966 Pyridoxal phosphate + 0.00793966 S-Adenosyl-L-methionine + 0.261005 L-Glutamate + 0.00793966 Heme + 0.00793966 Mn2+ + 0.409331 Glycine + 0.00793966 Zn2+ + 0.267561 L-Alanine + 0.0424026 GTP + 0.323695 L-Lysine + 0.148326 L-Aspartate + 0.00793966 GSH + 0.00793966 Sulfate + 0.193398 L-Arginine + 0.0261242 CTP + 0.261005 L-Glutamine + 0.216753 L-Serine + 0.00793966 TPP + 0.00793966 Cu2+ + 0.113498 L-Methionine + 0.0282247 UTP + 0.00793966 Ca2+ + 0.0544956 L-Tryptophan + 0.176189 L-Phenylalanine + 41.257 H+ + 0.11104 L-Tyrosine + 0.056954 L-Cysteine + 0.00793966 Tetrahydrofolate + 0.00793966 Cl- + 0.34746 L-Leucine + 0.0156793 dATP + 0.00793966 Putrescine + 0.0819482 L-Histidine + 0.161028 L-Proline + 0.148326 L-Asparagine + 0.00793966 Co2+ + 0.307716 L-Valine + 0.186842 L-Threonine + 0.00793966 Calomide + 0.00793966 10-Formyltetrahydrofolate + 0.00793966 K+ + 0.00793966 Riboflavin + 0.0111964 dGTP + 0.00793966 Mg + 0.00793966 Spermidine + 0.270429 L-Isoleucine + 0.00793966 5-Methyltetrahydrofolate + 0.0111964 dCTP + 0.0156793 TTP + 0.00793966 Siroheme + 0.00180606 Bactoprenyl diphosphate + 0.00793966 Fe2+ + 0.00793966 fe3 + 0.00180606 tcam + 0.00793966 ACP + 0.00793966 2-Demethylmenaquinone 8 + 0.00793966 Menaquinone 8 + 0.00858713 phosphatidylethanolamine dioctadecanoyl + 0.00858713 Phosphatidylglycerol dioctadecanoyl + 0.00793966 Ubiquinone-8 + 0.00180606 Peptidoglycan polymer (n subunits) + 0.00180606 glycerol teichoic acid (n=45), linked, unsubstituted + 0.00180606 glycerol teichoic acid (n=45), linked, D-ala substituted + 0.00180606 glycerol teichoic acid (n=45), linked, glucose substituted + 0.00858713 Diisoheptadecanoylphosphatidylethanolamine + 0.00858713 Dianteisoheptadecanoylphosphatidylethanolamine + 0.00858713 Diisoheptadecanoylphosphatidylglycerol + 0.00858713 Dianteisoheptadecanoylphosphatidylglycerol + 0.00180606 Stearoyllipoteichoic acid (n=24), linked, unsubstituted + 0.00180606 Isoheptadecanoyllipoteichoic acid (n=24), linked, unsubstituted + 0.00180606 Anteisoheptadecanoyllipoteichoic acid (n=24), linked, unsubstituted + 0.00180606 Stearoyllipoteichoic acid (n=24), linked, glucose substituted + 0.00180606 Isoheptadecanoyllipoteichoic acid (n=24), linked, glucose substituted + 0.00180606 Anteisoheptadecanoyllipoteichoic acid (n=24), linked, glucose substituted + 0.00180606 Stearoyllipoteichoic acid (n=24), linked, N-acetyl-D-glucosamine + 0.00180606 Isoheptadecanoyllipoteichoic acid (n=24), linked, N-acetyl-D-glucosamine + 0.00180606 Anteisoheptadecanoyllipoteichoic acid (n=24), linked, N-acetyl-D-glucosamine + 0.00180606 Stearoyllipoteichoic acid (n=24), linked, D-alanine substituted + 0.00180606 Isoheptadecanoyllipoteichoic acid (n=24), linked, D-alanine substituted + 0.00180606 Anteisoheptadecanoyllipoteichoic acid (n=24), linked, D-alanine substituted + 0.00858713 Stearoylcardiolipin (B. subtilis) + 0.00858713 Isoheptadecanoylcardiolipin (B. subtilis) + 0.00858713 Anteisoheptadecanoylcardiolipin (B. subtilis) + Protein biosynthesis + DNA replication + RNA transcription => 45.354 H2O + 41.257 ADP + 41.2491 Phosphate + 0.184898 PPi + 0.00793966 Dimethylbenzimidazole + 0.00793966 Cobinamide + Biomass + 0.00793966 apo-ACP + 0.00722423 Peptidoglycan polymer (n-1 subunits)